Pathway: Biosynthesis of amino acids - Sedimentibacter sp. MB35-C1
KEGG pathway sedm01230
Organism: Sedimentibacter sp. MB35-C1 (Prokaryotes > Bacteria > other Bacillota > Sedimentibacter)
The steps and any description are KEGG's general ones. This genome's genes are matched to them by orthology.
Only part of this genome's gene assignments is listed here.
Class: Pathway map

[Valine/isoleucine biosynthesis, pyruvate => valine / 2-oxobutanoate => isoleucine (module M00019, complete in this genome)]
(1) Pyruvate => (S)-2-Acetolactate. (S)-2-Acetolactate + CO2 <=> 2 Pyruvate (R00226, EC 2.2.1.6). Catalysed by acetolactate synthase I/II/III large subunit: ilvB (RBQ61_00430), ilvB (RBQ61_04060); acetolactate synthase I/III small subunit: ilvN (RBQ61_00435).
(2) (S)-2-Acetolactate <=> 3-Hydroxy-3-methyl-2-oxobutanoic acid (R05071, EC 1.1.1.86). Catalysed by ketol-acid reductoisomerase: ilvC (RBQ61_04055).
(3) 3-Hydroxy-3-methyl-2-oxobutanoic acid => (R)-2,3-Dihydroxy-3-methylbutanoate. (R)-2,3-Dihydroxy-3-methylbutanoate + NADP+ <=> 3-Hydroxy-3-methyl-2-oxobutanoic acid + NADPH + H+ (R04440, EC 1.1.1.86). Catalysed by ketol-acid reductoisomerase: ilvC.
  Alternative to steps 2-3: (S)-2-Acetolactate => (R)-2,3-Dihydroxy-3-methylbutanoate. (R)-2,3-Dihydroxy-3-methylbutanoate + NADP+ <=> (S)-2-Acetolactate + NADPH + H+ (R04439, EC 1.1.1.86). Catalysed by ketol-acid reductoisomerase: ilvC.
(4) (R)-2,3-Dihydroxy-3-methylbutanoate => 3-Methyl-2-oxobutanoic acid. (R)-2,3-Dihydroxy-3-methylbutanoate <=> 3-Methyl-2-oxobutanoic acid + H2O (R04441, EC 4.2.1.9). Catalysed by dihydroxy-acid dehydratase: ilvD (RBQ61_12755).
(5) 3-Methyl-2-oxobutanoic acid <=> L-Valine. L-Valine + 2-Oxoglutarate <=> 3-Methyl-2-oxobutanoic acid + L-Glutamate (R01214, EC 2.6.1.42). Catalysed by branched-chain amino acid aminotransferase: RBQ61_17475.
(6) New starting compound: 2-Oxobutanoate => (S)-2-Aceto-2-hydroxybutanoate. Pyruvate + 2-Oxobutanoate <=> (S)-2-Aceto-2-hydroxybutanoate + CO2 (R08648, EC 2.2.1.6). Catalysed by acetolactate synthase I/II/III large subunit: ilvB; acetolactate synthase I/III small subunit: ilvN.
(7) (S)-2-Aceto-2-hydroxybutanoate <=> (R)-3-Hydroxy-3-methyl-2-oxopentanoate (R05069, EC 1.1.1.86). Catalysed by ketol-acid reductoisomerase: ilvC.
(8) (R)-3-Hydroxy-3-methyl-2-oxopentanoate => (R)-2,3-Dihydroxy-3-methylpentanoate. (R)-2,3-Dihydroxy-3-methylpentanoate + NADP+ <=> (R)-3-Hydroxy-3-methyl-2-oxopentanoate + NADPH + H+ (R05068, EC 1.1.1.86). Catalysed by ketol-acid reductoisomerase: ilvC.
(9) (R)-2,3-Dihydroxy-3-methylpentanoate => (S)-3-Methyl-2-oxopentanoic acid. (R)-2,3-Dihydroxy-3-methylpentanoate <=> (S)-3-Methyl-2-oxopentanoic acid + H2O (R05070, EC 4.2.1.9). Catalysed by dihydroxy-acid dehydratase: ilvD.
(10) (S)-3-Methyl-2-oxopentanoic acid <=> L-Isoleucine. L-Isoleucine + 2-Oxoglutarate <=> (S)-3-Methyl-2-oxopentanoic acid + L-Glutamate (R02199, EC 2.6.1.42). Catalysed by branched-chain amino acid aminotransferase: RBQ61_17475.

[Histidine biosynthesis, PRPP => histidine (module M00026, complete in this genome)]
(1) 5-Phospho-alpha-D-ribose 1-diphosphate => 1-(5-Phospho-D-ribosyl)-ATP. 1-(5-Phospho-D-ribosyl)-ATP + Diphosphate <=> ATP + 5-Phospho-alpha-D-ribose 1-diphosphate (R01071, EC 2.4.2.17). Catalysed by ATP phosphoribosyltransferase: hisG (RBQ61_03565).
(2) 1-(5-Phospho-D-ribosyl)-ATP => Phosphoribosyl-AMP. 1-(5-Phospho-D-ribosyl)-ATP + H2O <=> Phosphoribosyl-AMP + Diphosphate (R04035, EC 3.6.1.31). Catalysed by phosphoribosyl-AMP cyclohydrolase / phosphoribosyl-ATP pyrophosphohydrolase: hisIE (RBQ61_03600).
(3) Phosphoribosyl-AMP => 5-(5-Phospho-D-ribosylaminoformimino)-1-(5-phosphoribosyl)-imidazole-4-carboxamide. Phosphoribosyl-AMP + H2O <=> 5-(5-Phospho-D-ribosylaminoformimino)-1-(5-phosphoribosyl)-imidazole-4-carboxamide (R04037, EC 3.5.4.19). Catalysed by phosphoribosyl-AMP cyclohydrolase / phosphoribosyl-ATP pyrophosphohydrolase: hisIE.
(4) 5-(5-Phospho-D-ribosylaminoformimino)-1-(5-phosphoribosyl)-imidazole-4-carboxamide <=> N-(5'-Phospho-D-1'-ribulosylformimino)-5-amino-1-(5''-phospho-D-ribosyl)-4-imidazolecarboxamide (R04640, EC 5.3.1.16). Catalysed by phosphoribosylformimino-5-aminoimidazole carboxamide ribotide isomerase: hisA (RBQ61_03590).
(5) N-(5'-Phospho-D-1'-ribulosylformimino)-5-amino-1-(5''-phospho-D-ribosyl)-4-imidazolecarboxamide => D-erythro-1-(Imidazol-4-yl)glycerol 3-phosphate. N-(5'-Phospho-D-1'-ribulosylformimino)-5-amino-1-(5''-phospho-D-ribosyl)-4-imidazolecarboxamide + L-Glutamine <=> D-erythro-1-(Imidazol-4-yl)glycerol 3-phosphate + 1-(5'-Phosphoribosyl)-5-amino-4-imidazolecarboxamide + L-Glutamate (R04558, EC 4.3.2.10). Catalysed by imidazole glycerol-phosphate synthase subunit HisF: hisF (RBQ61_03595); imidazole glycerol-phosphate synthase subunit HisH: hisH (RBQ61_03585).
(6) D-erythro-1-(Imidazol-4-yl)glycerol 3-phosphate => 3-(Imidazol-4-yl)-2-oxopropyl phosphate. D-erythro-1-(Imidazol-4-yl)glycerol 3-phosphate <=> 3-(Imidazol-4-yl)-2-oxopropyl phosphate + H2O (R03457, EC 4.2.1.19). Catalysed by imidazoleglycerol-phosphate dehydratase: hisB (RBQ61_03580).
(7) 3-(Imidazol-4-yl)-2-oxopropyl phosphate => L-Histidinol phosphate. L-Histidinol phosphate + 2-Oxoglutarate <=> 3-(Imidazol-4-yl)-2-oxopropyl phosphate + L-Glutamate (R03243, EC 2.6.1.9). Catalysed by histidinol-phosphate aminotransferase: hisC (RBQ61_03575).
(8) L-Histidinol phosphate => L-Histidinol. Reaction R03013.
(9) L-Histidinol => L-Histidinal. L-Histidinol + NAD+ <=> L-Histidinal + NADH + H+ (R03012, EC 1.1.1.23). Catalysed by histidinol dehydrogenase: hisD (RBQ61_03570).
(10) L-Histidinal => L-Histidine. L-Histidinal + H2O + NAD+ <=> L-Histidine + NADH + H+ (R01163, EC 1.1.1.23). Catalysed by histidinol dehydrogenase: hisD.

[Glycolysis, core module involving three-carbon compounds (module M00002, complete in this genome)]
(1) Glycerone phosphate <=> D-Glyceraldehyde 3-phosphate. D-Glyceraldehyde 3-phosphate <=> Glycerone phosphate (R01015, EC 5.3.1.1). Catalysed by triosephosphate isomerase (TIM): tpiA (RBQ61_12130).
(2) D-Glyceraldehyde 3-phosphate <=> 3-Phospho-D-glyceroyl phosphate. D-Glyceraldehyde 3-phosphate + Orthophosphate + NAD+ <=> 3-Phospho-D-glyceroyl phosphate + NADH + H+ (R01061, EC 1.2.1.12). Catalysed by glyceraldehyde 3-phosphate dehydrogenase (phosphorylating): gap (RBQ61_12140).
(3) 3-Phospho-D-glyceroyl phosphate <=> 3-Phospho-D-glycerate. Reaction R01512.
(4) 3-Phospho-D-glycerate <=> 2-Phospho-D-glycerate. 2-Phospho-D-glycerate <=> 3-Phospho-D-glycerate (R01518, EC 5.4.2.12). Catalysed by 2,3-bisphosphoglycerate-independent phosphoglycerate mutase: gpmI (RBQ61_12125); 2,3-bisphosphoglycerate-independent phosphoglycerate mutase: RBQ61_09020.
(5) 2-Phospho-D-glycerate <=> Phosphoenolpyruvate. 2-Phospho-D-glycerate <=> Phosphoenolpyruvate + H2O (R00658, EC 4.2.1.11). Catalysed by enolase 1/2/3: eno (RBQ61_12120).
(6) Phosphoenolpyruvate => Pyruvate. ATP + Pyruvate <=> ADP + Phosphoenolpyruvate (R00200, EC 2.7.1.40). Catalysed by pyruvate kinase: pyk (RBQ61_14725).

[Pentose phosphate pathway, non-oxidative phase, fructose-6P => ribose-5P (module M00007, complete in this genome)]
(1) D-Fructose 6-phosphate + D-Glyceraldehyde 3-phosphate <=> D-Erythrose 4-phosphate + D-Xylulose 5-phosphate (R01067, EC 2.2.1.1). Catalysed by transketolase: RBQ61_08640.
(2) D-Erythrose 4-phosphate + D-Fructose 6-phosphate <=> Sedoheptulose 7-phosphate + D-Glyceraldehyde 3-phosphate. Sedoheptulose 7-phosphate + D-Glyceraldehyde 3-phosphate <=> D-Erythrose 4-phosphate + D-Fructose 6-phosphate (R08575, EC 2.2.1.2). Catalysed by transaldolase: fsa (RBQ61_08630).
(3) Sedoheptulose 7-phosphate + D-Glyceraldehyde 3-phosphate <=> D-Ribose 5-phosphate + D-Xylulose 5-phosphate (R01641, EC 2.2.1.1). Catalysed by transketolase: RBQ61_08640.
(4) D-Xylulose 5-phosphate <=> D-Ribulose 5-phosphate. D-Ribulose 5-phosphate <=> D-Xylulose 5-phosphate (R01529, EC 5.1.3.1). Catalysed by ribulose-phosphate 3-epimerase: rpe (RBQ61_10635).
(5) D-Ribulose 5-phosphate <=> D-Ribose 5-phosphate. D-Ribose 5-phosphate <=> D-Ribulose 5-phosphate (R01056, EC 5.3.1.6). Catalysed by ribose 5-phosphate isomerase B: rpiB (RBQ61_04195).

[Lysine biosynthesis, succinyl-DAP pathway, aspartate => lysine (module M00016, complete in this genome)]
(1) L-Aspartate => 4-Phospho-L-aspartate. Reaction R00480.
(2) 4-Phospho-L-aspartate => L-Aspartate 4-semialdehyde. Reaction R02291.
(3) L-Aspartate 4-semialdehyde => (2S,4S)-4-Hydroxy-2,3,4,5-tetrahydrodipicolinate. L-Aspartate 4-semialdehyde + Pyruvate <=> (2S,4S)-4-Hydroxy-2,3,4,5-tetrahydrodipicolinate + H2O (R10147, EC 4.3.3.7). Catalysed by 4-hydroxy-tetrahydrodipicolinate synthase: dapA (RBQ61_05575).
(4) (2S,4S)-4-Hydroxy-2,3,4,5-tetrahydrodipicolinate => 2,3,4,5-Tetrahydrodipicolinate. Reaction R04198 or R04199.
(5) 2,3,4,5-Tetrahydrodipicolinate => N-Succinyl-2-L-amino-6-oxoheptanedioate. Succinyl-CoA + 2,3,4,5-Tetrahydrodipicolinate + H2O <=> CoA + N-Succinyl-2-L-amino-6-oxoheptanedioate (R04365, EC 2.3.1.117). Catalysed by 2,3,4,5-tetrahydropyridine-2,6-dicarboxylate N-succinyltransferase: dapD (RBQ61_05585).
(6) N-Succinyl-2-L-amino-6-oxoheptanedioate => N-Succinyl-LL-2,6-diaminoheptanedioate. Reaction R04475.
(7) N-Succinyl-LL-2,6-diaminoheptanedioate => LL-2,6-Diaminoheptanedioate. N-Succinyl-LL-2,6-diaminoheptanedioate + H2O <=> Succinate + LL-2,6-Diaminoheptanedioate (R02734, EC 3.5.1.18). Catalysed by succinyl-diaminopimelate desuccinylase: pepV (RBQ61_17235).
(8) LL-2,6-Diaminoheptanedioate <=> meso-2,6-Diaminoheptanedioate (R02735, EC 5.1.1.7). Catalysed by diaminopimelate epimerase: dapF (RBQ61_01890).
(9) meso-2,6-Diaminoheptanedioate => L-Lysine. meso-2,6-Diaminoheptanedioate <=> L-Lysine + CO2 (R00451, EC 4.1.1.20). Catalysed by diaminopimelate decarboxylase: lysA (RBQ61_01895).

[Cysteine biosynthesis, serine => cysteine (module M00021, complete in this genome)]
(1) L-Serine => O-Acetyl-L-serine. L-Serine + Acetyl-CoA <=> O-Acetyl-L-serine + CoA (R00586, EC 2.3.1.30). Catalysed by serine O-acetyltransferase: epsC (RBQ61_05285).
(2) O-Acetyl-L-serine + Hydrogen sulfide => L-Cysteine. O-Acetyl-L-serine + Hydrogen sulfide <=> L-Cysteine + Acetate (R00897, EC 2.5.1.47). Catalysed by cysteine synthase: cysK (RBQ61_05280).

[Shikimate pathway, phosphoenolpyruvate + erythrose-4P => chorismate (module M00022, partly present)]
(1) Phosphoenolpyruvate + D-Erythrose 4-phosphate => 2-Dehydro-3-deoxy-D-arabino-heptonate 7-phosphate. Phosphoenolpyruvate + D-Erythrose 4-phosphate + H2O <=> 2-Dehydro-3-deoxy-D-arabino-heptonate 7-phosphate + Orthophosphate (R01826, EC 2.5.1.54). Catalysed by 3-deoxy-7-phosphoheptulonate synthase: aroF (RBQ61_00505).
(2) 2-Dehydro-3-deoxy-D-arabino-heptonate 7-phosphate => 3-Dehydroquinate. 2-Dehydro-3-deoxy-D-arabino-heptonate 7-phosphate <=> 3-Dehydroquinate + Orthophosphate (R03083, EC 4.2.3.4). Catalysed by 3-dehydroquinate synthase: aroB (RBQ61_00515).
(3) 3-Dehydroquinate => 3-Dehydroshikimate. 3-Dehydroquinate <=> 3-Dehydroshikimate + H2O (R03084, EC 4.2.1.10). Catalysed by 3-dehydroquinate dehydratase I: aroD (RBQ61_14000).
(4) 3-Dehydroshikimate => Shikimate. Reaction R02413.
(5) Shikimate => Shikimate 3-phosphate. Reaction R02412.
(6) Shikimate 3-phosphate => 5-O-(1-Carboxyvinyl)-3-phosphoshikimate. Phosphoenolpyruvate + Shikimate 3-phosphate <=> Orthophosphate + 5-O-(1-Carboxyvinyl)-3-phosphoshikimate (R03460, EC 2.5.1.19). Catalysed by 3-phosphoshikimate 1-carboxyvinyltransferase: aroA (RBQ61_00520).
(7) 5-O-(1-Carboxyvinyl)-3-phosphoshikimate => Chorismate. 5-O-(1-Carboxyvinyl)-3-phosphoshikimate <=> Chorismate + Orthophosphate (R01714, EC 4.2.3.5). Catalysed by chorismate synthase: aroC (RBQ61_00525).

[Urea cycle (module M00029, partly present)]
(1) Ammonia => Carbamoyl phosphate. Reaction R00149.
(2) Carbamoyl phosphate + L-Ornithine => L-Citrulline. Carbamoyl phosphate + L-Ornithine <=> Orthophosphate + L-Citrulline (R01398, EC 2.1.3.3). Catalysed by ornithine carbamoyltransferase: argF (RBQ61_04545).
(3) L-Citrulline + L-Aspartate => N-(L-Arginino)succinate. Reaction R01954.
(4) N-(L-Arginino)succinate => L-Arginine + Fumarate. N-(L-Arginino)succinate <=> Fumarate + L-Arginine (R01086, EC 4.3.2.1). Catalysed by argininosuccinate lyase: argH (RBQ61_16635).
(5) L-Arginine => L-Ornithine + Urea. L-Arginine + H2O <=> L-Ornithine + Urea (R00551, EC 3.5.3.1). Catalysed by arginase: rocF (RBQ61_01580), rocF (RBQ61_12325).

[Formaldehyde assimilation, ribulose monophosphate pathway (module M00345, partly present)]
(1) D-Ribulose 5-phosphate + Formaldehyde <=> D-arabino-Hex-3-ulose 6-phosphate. Reaction R05338.
(2) D-arabino-Hex-3-ulose 6-phosphate <=> D-Fructose 6-phosphate. Reaction R05339.
(3) D-Fructose 6-phosphate <=> D-Fructose 1,6-bisphosphate. ATP + D-Fructose 6-phosphate <=> ADP + D-Fructose 1,6-bisphosphate (R00756, EC 2.7.1.11). Catalysed by 6-phosphofructokinase 1: pfkA (RBQ61_14730).
(4) D-Fructose 1,6-bisphosphate <=> D-Glyceraldehyde 3-phosphate. D-Fructose 1,6-bisphosphate <=> Glycerone phosphate + D-Glyceraldehyde 3-phosphate (R01068, EC 4.1.2.13). Catalysed by fructose-bisphosphate aldolase, class II: fba (RBQ61_06480).

[Further reactions]
  L-Aspartate 4-semialdehyde => L-Homoserine. L-Homoserine + NAD+ <=> L-Aspartate 4-semialdehyde + NADH + H+ (R01773, EC 1.1.1.3). Catalysed by homoserine dehydrogenase: RBQ61_12020.
  L-Aspartate 4-semialdehyde => L-Homoserine. L-Homoserine + NADP+ <=> L-Aspartate 4-semialdehyde + NADPH + H+ (R01775, EC 1.1.1.3). Catalysed by homoserine dehydrogenase: RBQ61_12020.
  L-Homoserine => O-Succinyl-L-homoserine. Succinyl-CoA + L-Homoserine <=> CoA + O-Succinyl-L-homoserine (R01777, EC 2.3.1.46). Catalysed by homoserine O-succinyltransferase/O-acetyltransferase: metA (RBQ61_08500).
  L-Homoserine => O-Phospho-L-homoserine. ATP + L-Homoserine <=> ADP + O-Phospho-L-homoserine (R01771, EC 2.7.1.39). Catalysed by homoserine kinase: thrB (RBQ61_13785).
  L-Cystathionine => L-Homocysteine. L-Cystathionine + H2O <=> L-Homocysteine + Ammonia + Pyruvate (R01286, EC 4.4.1.13). Catalysed by cysteine-S-conjugate beta-lyase: RBQ61_01905.
  N-Acetyl-L-glutamate 5-phosphate => N-Acetyl-L-glutamate 5-semialdehyde. N-Acetyl-L-glutamate 5-semialdehyde + Orthophosphate + NADP+ <=> N-Acetyl-L-glutamate 5-phosphate + NADPH + H+ (R03443, EC 1.2.1.38). Catalysed by N-acetyl-gamma-glutamyl-phosphate reductase: argC (RBQ61_09905).
  L-Threonine => 2-Oxobutanoate. L-Threonine <=> 2-Oxobutanoate + Ammonia (R00996, EC 4.3.1.19). Catalysed by threonine dehydratase: ilvA (RBQ61_03165).
  L-Methionine => S-Adenosyl-L-methionine. Orthophosphate + Diphosphate + S-Adenosyl-L-methionine <=> ATP + L-Methionine + H2O (R00177, EC 2.5.1.6). Catalysed by S-adenosylmethionine synthetase: metK (RBQ61_04385).
  (R)-2-Hydroxybutane-1,2,4-tricarboxylate => (Z)-But-1-ene-1,2,4-tricarboxylate. (R)-2-Hydroxybutane-1,2,4-tricarboxylate <=> (Z)-But-1-ene-1,2,4-tricarboxylate + H2O (R03444, EC 4.2.1.114). Catalysed by methanogen homoaconitase large subunit: RBQ61_16875.
  (Z)-But-1-ene-1,2,4-tricarboxylate => Homoisocitrate. Homoisocitrate <=> (Z)-But-1-ene-1,2,4-tricarboxylate + H2O (R04371, EC 4.2.1.114). Catalysed by methanogen homoaconitase large subunit: RBQ61_16875.
  (R)-2-Hydroxybutane-1,2,4-tricarboxylate <=> Homoisocitrate (R09720, EC 4.2.1.114). Catalysed by methanogen homoaconitase large subunit: RBQ61_16875.
  (R)-2-Methylmalate => 2-Methylmaleate. (R)-2-Methylmalate <=> 2-Methylmaleate + H2O (R03896, EC 4.2.1.35). Catalysed by 3-isopropylmalate/(R)-2-methylmalate dehydratase large subunit: leuC (RBQ61_12810).
  2-Methylmaleate => D-erythro-3-Methylmalate. 2-Methylmaleate + H2O <=> D-erythro-3-Methylmalate (R03898, EC 4.2.1.35). Catalysed by 3-isopropylmalate/(R)-2-methylmalate dehydratase large subunit: leuC.
  D-erythro-3-Methylmalate => 2-Oxobutanoate. 2-Oxobutanoate + CO2 + NADH + H+ <=> D-erythro-3-Methylmalate + NAD+ (R00994, EC 1.1.1.85). Catalysed by 3-isopropylmalate dehydrogenase: leuB (RBQ61_12820).
  Phenylpyruvate => L-Phenylalanine. L-Phenylalanine + 2-Oxoglutarate <=> Phenylpyruvate + L-Glutamate (R00694, EC 2.6.1.9). Catalysed by histidinol-phosphate aminotransferase: hisC.
  3-(4-Hydroxyphenyl)pyruvate => L-Tyrosine. L-Tyrosine + 2-Oxoglutarate <=> 3-(4-Hydroxyphenyl)pyruvate + L-Glutamate (R00734, EC 2.6.1.9). Catalysed by histidinol-phosphate aminotransferase: hisC.
  Oxaloacetate + Acetyl-CoA => Citrate. Citrate + CoA <=> Acetyl-CoA + H2O + Oxaloacetate (R00351, EC 2.3.3.3). Catalysed by citrate (Re)-synthase: RBQ61_04640.
  3-Methyl-2-oxobutanoic acid => alpha-Isopropylmalate. alpha-Isopropylmalate + CoA <=> Acetyl-CoA + 3-Methyl-2-oxobutanoic acid + H2O (R01213, EC 2.3.3.13). Catalysed by 2-isopropylmalate synthase: RBQ61_12805.
  alpha-Isopropylmalate => (2R,3S)-3-Isopropylmalate. (2R,3S)-3-Isopropylmalate <=> alpha-Isopropylmalate (R10170, EC 4.2.1.33). Catalysed by 3-isopropylmalate/(R)-2-methylmalate dehydratase large subunit: leuC.
  (2R,3S)-3-Isopropylmalate => 4-Methyl-2-oxopentanoate. (2R,3S)-3-Isopropylmalate + NAD+ <=> 4-Methyl-2-oxopentanoate + CO2 + NADH + H+ (R10052, EC 1.1.1.85). Catalysed by 3-isopropylmalate dehydrogenase: leuB.
  L-Aspartate => L-Asparagine. ATP + L-Aspartate + Ammonia <=> AMP + Diphosphate + L-Asparagine (R00483, EC 6.3.1.1). Catalysed by aspartate--ammonia ligase: asnA (RBQ61_00150).
  L-Aspartate => L-Asparagine. ATP + L-Aspartate + L-Glutamine + H2O <=> AMP + Diphosphate + L-Asparagine + L-Glutamate (R00578, EC 6.3.5.4). Catalysed by asparagine synthase (glutamine-hydrolysing): asnB (RBQ61_02885), asnB (RBQ61_08810).
  L-Glutamate => L-Glutamine. ATP + L-Glutamate + Ammonia <=> ADP + Orthophosphate + L-Glutamine (R00253, EC 6.3.1.2). Catalysed by glutamine synthetase: RBQ61_17030.
  Glycine <=> L-Serine. 5,10-Methylenetetrahydrofolate + Glycine + H2O <=> Tetrahydrofolate + L-Serine (R00945, EC 2.1.2.1). Catalysed by glycine hydroxymethyltransferase: glyA (RBQ61_03020), glyA (RBQ61_05150).
  L-Serine => Pyruvate. L-Serine <=> Pyruvate + Ammonia (R00220, EC 4.3.1.17, 4.3.1.19). Catalysed by L-serine dehydratase: sdaAA (RBQ61_02975), sdaAB (RBQ61_02980), sdaAA (RBQ61_05100); threonine dehydratase: ilvA.
  O-Phospho-L-serine => L-Cysteine. O-Phospho-L-serine + Hydrogen sulfide <=> L-Cysteine + Orthophosphate (R07274, EC 2.5.1.47). Catalysed by cysteine synthase: cysK.
  L-Histidinol => L-Histidine. L-Histidinol + 2 NAD+ + H2O <=> L-Histidine + 2 NADH + 2 H+ (R01158, EC 1.1.1.23). Catalysed by histidinol dehydrogenase: hisD.
  L-Leucine <=> 4-Methyl-2-oxopentanoate. L-Leucine + 2-Oxoglutarate <=> 4-Methyl-2-oxopentanoate + L-Glutamate (R01090, EC 2.6.1.42). Catalysed by branched-chain amino acid aminotransferase: RBQ61_17475.

[Modules complete in this genome]
  Valine/isoleucine biosynthesis, pyruvate => valine / 2-oxobutanoate => isoleucine (M00019)
  Cysteine biosynthesis, serine => cysteine (M00021)
  Histidine biosynthesis, PRPP => histidine (M00026)
  Citrate cycle, first carbon oxidation, oxaloacetate => 2-oxoglutarate (M00010)
  Glycolysis, core module involving three-carbon compounds (M00002)
  Pentose phosphate pathway, non-oxidative phase, fructose-6P => ribose-5P (M00007)
  Lysine biosynthesis, succinyl-DAP pathway, aspartate => lysine (M00016)
  Isoleucine biosynthesis, threonine => 2-oxobutanoate => isoleucine (M00570)
  Leucine biosynthesis, 2-oxoisovalerate => 2-oxoisocaproate (M00432)
